# Cardiolipin Biosynthesis CL(14:0/20:3(11Z,14Z,17Z)/16:0/18:4(6Z,9Z,12Z,15Z)) (PW203571)

Organism: Homo sapiens
Category: Metabolic

## Summary
Cardiolipin (CL) is an important component of the inner mitochondrial membrane where it constitutes about 20% of the total lipid composition. It is essential for the optimal function of numerous enzymes that are involved in mitochondrial energy metabolism (Wikipedia). Cardiolipin biosynthesis occurs mainly in the mitochondria, but there also exists an alternative synthesis route for CDP-diacylglycerol that takes place in the endoplasmic reticulum. This second route may supplement this pathway. All membrane-localized enzymes are coloured dark green in the image. First, dihydroxyacetone phosphate (or glycerone phosphate) from glycolysis is used by the cytosolic enzyme glycerol-3-phosphate dehydrogenase [NAD(+)] to synthesize sn-glycerol 3-phosphate. Second, the mitochondrial outer membrane enzyme glycerol-3-phosphate acyltransferase esterifies an acyl-group to the sn-1 position of sn-glycerol 3-phosphate to form 1-acyl-sn-glycerol 3-phosphate (lysophosphatidic acid or LPA). Third, the enzyme 1-acyl-sn-glycerol-3-phosphate acyltransferase converts LPA into phosphatidic acid (PA or 1,2-diacyl-sn-glycerol 3-phosphate) by esterifying an acyl-group to the sn-2 position of the glycerol backbone. PA is then transferred to the inner mitochondrial membrane to continue cardiolipin synthesis. Fourth, magnesium-dependent phosphatidate cytidylyltransferase catalyzes the conversion of PA into CDP-diacylglycerol. Fifth, CDP-diacylglycerol--glycerol-3-phosphate 3-phosphatidyltransferase synthesizes phosphatidylglycerophosphate (PGP). Sixth, phosphatidylglycerophosphatase and protein-tyrosine phosphatase dephosphorylates PGP to form phosphatidylglycerol (PG). Last, cardiolipin synthase catalyzes the synthesis of cardiolipin by transferring a phosphatidyl group from a second CDP-diacylglycerol to PG. It requires a divalent metal cation cofactor.

## Reactions among these elements
1. Dihydroxyacetone phosphate + NADH => Glycerol 3-phosphate + NAD; catalyst: Glycerol-3-phosphate dehydrogenase [NAD(+)], cytoplasmic (GPD1)
2. Tetradecanoyl-CoA  + Glycerol 3-phosphate => Coenzyme A + LysoPA(14:0/0:0); catalyst: Glycerol-3-phosphate acyltransferase (GPAM), glycerol-3-phosphate acyltransferase

## Proteins
Glycerol-3-phosphate dehydrogenase [NAD(+)], cytoplasmic (GPD1, P21695); 1-Acyl-sn-glycerol-3-phosphate acyltransferase epsilon (AGPAT5, Q9NUQ2); Phosphatidate cytidylyltransferase 2 (CDS2, O95674); CDP-diacylglycerol--glycerol-3-phosphate 3-phosphatidyltransferase, mitochondrial (PGS1, Q32NB8); Phosphatidylglycerophosphatase and protein-tyrosine phosphatase 1 (PTPMT1, Q8WUK0); Cardiolipin synthase (CRLS1, Q9UJA2); Glycerol-3-phosphate acyltransferase

## Genes in the diagram
GPAM

## Metabolites
Coenzyme A; Cytidine monophosphate; Cytidine triphosphate; Dihydroxyacetone phosphate; Eicosatrienoyl-CoA; Glycerol 3-phosphate; Hydrogen Ion; LysoPA(14:0/0:0); NAD; NADH; PG(16:0/16:0); Phosphate; Pyrophosphate; Tetradecanoyl-CoA ; Water

## References
PMID 16678169, PMID 21173190, PMID 22409430, PMID 16460752